AGORA2 Campylobacter jejuni subsp jejuni 2008 988: Miscellaneous
Organism: Campylobacter jejuni subsp jejuni 2008 988
11 reactions and 15 genes.

- ADP + beta-L-Aldose 1-phosphate ⇌ ADP-aldose + hydrogenphosphate in the cytosol. ADP:alpha-D-aldose-1-phosphate adenylyltransferase, encoded by WP_002851486.1.
- Amide + Water ⇌ R total + Ammonium in the cytosol. Amide hydrolase, encoded by (WP_002860727.1 or CJE154_RS08195) or CJE154_RS00595.
- 2,3-bisphosphonato-D-glycerate(5-) + ATP + proton ⇌ ADP + Cyclic 2,3-bisphospho-D-glycerate + hydrogenphosphate in the cytosol. cyclic 2,3-diphosphoglycerate synthase, encoded by CJE154_RS08660.
- L-arginine + Glyceraldehyde 3-phosphate ⇌ proton + L-N2-(2-Carboxyethyl)arginine + hydrogenphosphate in the cytosol. D-Glyceraldehyde 3-phosphate phosphatase, encoded by CJE154_RS02420 or WP_002868146.1.
- Carbon dioxide + Water ⇌ proton + Bicarbonate in the cytosol. Carboxylic Acid Dissociation (EC 4.2.1.1), encoded by CJE154_RS03925 or WP_002859401.1. MetaNetX MNXR2856.
- N-Substituted-Aminoacyl-tRNA + Water → N-Substituted-Amino-Acid + tRNA in the cytosol. Aminoacyl-tRNA Aminoacylhydrolase (EC 3.1.1.29), encoded by CJE154_RS02015. Rhea 54451; KEGG R04238.
- 2-Hydroxymethylnaphthalene + Nicotinamide adenine dinucleotide ⇌ 2-Naphthaldehyde + proton + Nicotinamide adenine dinucleotide - reduced in the cytosol. alcohol:NAD+ oxidoreductase, encoded by CJE154_RS00930 or WP_002864264.1.
- 1-Hydroxymethylnaphthalene + Nicotinamide adenine dinucleotide ⇌ 1-Naphthaldehyde + proton + Nicotinamide adenine dinucleotide - reduced in the cytosol. alcohol:NAD+ oxidoreductase, encoded by WP_002864264.1 or CJE154_RS00930.
- Primary alcohol + Nicotinamide adenine dinucleotide ⇌ Aldehyde + proton + Nicotinamide adenine dinucleotide - reduced in the cytosol. primary_alcohol:NAD+ oxidoreductase, encoded by CJE154_RS00930 or WP_002864264.1.
- Hydrogen peroxide + methanol → formaldehyde + 2 Water in the cytosol. Peroxidase (Multiple Substrates) (EC 1.11.1.21, 1.11.1.6, 1.11.1.7), encoded by (CJE154_RS06925 or WP_002868474.1) or WP_002854219.1. Rhea 30694; KEGG R00602; MetaNetX MNXR103159.
- Secondary alcohol + Nicotinamide adenine dinucleotide ⇌ proton + Ketone + Nicotinamide adenine dinucleotide - reduced in the cytosol. Secondary_alcohol:NAD+ oxidoreductase, encoded by WP_002864264.1 or CJE154_RS00930.